1639.993 (emmamglass/PATHGENN): Cysteine and methionine metabolism
Organism: Listeria monocytogenes
27 reactions and 31 genes.
The model file names no subsystems; reactions are grouped by the subsystem or pathway that their identifiers have in BiGG, VMH, KEGG or MetaCyc, so a group may be only a fragment of its pathway.
The model names genes by KEGG entries, such as lmt:LMRG_00960. These are probably homologs, not this organism's own genes.

1. L-Serine hydro-lyase (deaminating) (rxn00426_c), EC 4.3.1.17
   L-Serine <-> Dehydroalanine + H2O  (cytosol)
   Genes: lmt:LMRG_00960 or lmo:lmo1812

2. 3-Mercaptolactate:NAD+ oxidoreductase (rxn02228_c), EC 1.1.1.27
   3-Mercaptolactate + NAD <-> NADH + H+ + Mercaptopyruvate  (cytosol)
   Genes: lmo:lmo0210 or tvu:AB849_006125 or lmt:LMRG_01300 or lmt:LMRG_01436

3. CGT (rxn34671_c), EC 2.6.1.1, 2.6.1.3
   Mercaptopyruvate + L-Glutamate <-> L-Cysteine + 2-Oxoglutarate  (cytosol)
   Genes: lmn:LM5578_2098 or pfu:PF0522

4. L-Cysteate:2-oxoglutarate aminotransferase (rxn33740_c), EC 2.6.1.1
   L-Cysteate + 2-Oxoglutarate <-> 3-Sulfopyruvate + L-Glutamate  (cytosol)
   Genes: lmn:LM5578_2098 or pfu:PF0522

5. 3-Sulfino-L-Alanine:2-Oxoglutarate Aminotransferase (rxn33295_c), EC 2.6.1.1
   3-Sulfinoalanine + 2-Oxoglutarate <-> 3-Sulfinopyruvate + L-Glutamate  (cytosol)
   Genes: lmn:LM5578_2098 or pfu:PF0522

6. 2-keto-4-methylthiobutyrate transamination (rxn32249_c), EC 2.6.1.5, 2.6.1.57
   4-methylthio 2-oxobutyrate + L-Glutamate <-> L-Methionine + 2-Oxoglutarate  (cytosol)
   Genes: lmt:LMRG_02585 or mdv:C5Q96_00430

7. L-Methionine methanethiol-lyase (deaminating) (rxn30731_c), EC 4.4.1.11
   H2O + L-Methionine -> MTTL + NH3 + 2-Oxobutyrate  (cytosol)
   Genes: rfr:Rfer_4139

8. L-methionine:oxidized-thioredoxin S-oxidoreductase (rxn06077_c), EC 1.8.4.13, 1.8.4.14
   H2O + L-Methionine + trdox <-> L-Methionine S-oxide + trdrd  (cytosol)
   Genes: lmt:LMRG_01372

9. Methionine Adenosyltransferase (rxn28979_c), EC 2.5.1.6
   H2O + ATP + L-Methionine -> Phosphate + PPi + S-Adenosyl-L-methionine + H+  (cytosol)
   Genes: lmt:LMRG_01303

10. DNA (cytosine-5-)-methyltransferase (rxn35283_c), EC 2.1.1.37
   DNA cytosine + S-Adenosyl-L-methionine <-> DNA 5-methylcytosine + S-Adenosyl-homocysteine + H+  (cytosol)
   Genes: ank:AnaeK_3948

11. S-Adenosyl-L-homocysteine homocysteinylribohydrolase (rxn00143_c), EC 3.2.2.9
   H2O + S-Adenosyl-homocysteine <-> S-Ribosylhomocysteine + Adenine  (cytosol)
   Genes: lmt:LMRG_01476

12. S-Methyl-5'-Thioadenosine:Phosphate S-Methyl-5-Thio-Alpha-D-Ribosyl-Transferase (rxn01022_c), EC 2.4.2.28
   methylthioribose-1-phosphate + Adenine -> 5-Methylthioadenosine + Phosphate  (cytosol)
   Genes: thef:E1B22_09150

13. 5'-methylthioadenosine nucleosidase (rxn30734_c), EC 3.2.2.16, 3.2.2.9
   H2O + 5-Methylthioadenosine <-> 5-Methylthio-D-ribose + Adenine  (cytosol)
   Genes: lmt:LMRG_01476

14. S-(5-deoxy-D-ribos-5-yl)-L-homocysteine homocysteine-lyase[(4S)-4,5-dihydroxypentan-2,3-dione-forming] (rxn14169_c), EC 4.4.1.21
   S-Ribosylhomocysteine -> N-(3-Oxododecanoyl)homoserine lactone + Homocysteine  (cytosol)
   Genes: lmn:LM5578_1426

15. 5-Methyltetrahydrofolate:L-homocysteine S-methyltransferase (rxn35345_c), EC 2.1.1.13
   5-Methyltetrahydrofolate + Homocysteine <-> L-Methionine + Tetrahydrofolate  (cytosol)
   Genes: sagr:SAIL_20510 or daa:AKL17_2636

16. 5-Methyltetrahydropteroyltriglutamate---Homocysteine S-Methyltransferase (rxn35284_c), EC 2.1.1.14
   Homocysteine + 5-Methyltetrahydropteroyltri-L-glutamate -> L-Methionine + Tetrahydropteroyltri-L-glutamate  (cytosol)
   Genes: lmr:LMR479A_1780 or lmn:LM5578_0924

17. L-Cysteine Hydrogen-Sulfide-Lyase (Deaminating; Pyruvate-Forming) (rxn33352_c), EC 4.1.99.1, 4.4.1.1, 4.4.1.28
   H2O + L-Cysteine -> NH3 + Pyruvate + H+ + H2S  (cytosol)
   Genes: lmt:LMRG_01288 or lmn:LM5578_2569 or fia:NA23_01565

18. L-Cystine L-Cysteine-Lyase (Deaminating) (rxn01735_c), EC 4.4.1.1, 4.4.1.8
   L-Cystine + H2O <-> Thiocysteine + NH3 + Pyruvate  (cytosol)
   Genes: lmt:LMRG_01288 or lmn:LM5578_2569 or fia:NA23_01565

19. Cysteine Synthase (rxn32343_c), EC 2.5.1.47, 2.5.1.65
   H2S + O-Acetyl-L-serine -> Acetate + L-Cysteine  (cytosol)
   Genes: lmo:lmo0223

20. O-Acetyl-L-Homoserine Succinate-Lyase (Adding Cysteine) (rxn33298_c), EC 2.5.1.48
   L-Cysteine + O-Acetyl-L-homoserine -> Acetate + H+ + Cystathionine  (cytosol)
   Genes: lmt:LMRG_01287

21. O-Succinylhomoserine (Thiol)-Lyase (rxn28045_c), EC 2.5.1.48, 4.2.99.9
   L-Cysteine + O-Succinyl-L-homoserine -> Succinate + H+ + (2R)-2-azaniumyl-4-{[(2R)-2-azaniumyl-2-carboxylatoethyl]sulfanyl}butanoate  (cytosol)
   Genes: lmt:LMRG_01287

22. Beta-cystathionase (rxn30634_c), EC 4.4.1.8
   (2R)-2-azaniumyl-4-{[(2R)-2-azaniumyl-2-carboxylatoethyl]sulfanyl}butanoate + H2O -> NH3 + Pyruvate + Homocysteine  (cytosol)
   Genes: lmt:LMRG_01288 or lmn:LM5578_2569 or fia:NA23_01565

23. O-Acetyl-L-Homoserine:Hydrogen Sulfide S-(3-Amino-3-Carboxypropyl)Transferase (rxn35281_c), EC 2.5.1.49, 4.2.99.10
   O-Acetyl-L-homoserine + H2S -> Acetate + Homocysteine  (cytosol)
   Genes: tpi:TREPR_0229 or lmo:lmo0595

24. Homoserine O-Succinyltransferase (rxn33981_c), EC 2.3.1.46
   Succinyl-CoA + L-Homoserine -> O-Succinyl-L-homoserine + CoA  (cytosol)
   Genes: lmo:lmo0594

25. METBALT-RXN (rxn27994_c), EC 2.5.1.48, 4.3.1.-
   H2O + O-Succinyl-L-homoserine -> NH3 + Succinate + H+ + 2-Oxobutyrate  (cytosol)
   Genes: lmt:LMRG_01287

26. Acetyl-CoA:L-homoserine O-acetyltransferase (rxn01303_c), EC 2.3.1.31
   Acetyl-CoA + L-Homoserine -> CoA + O-Acetyl-L-homoserine  (cytosol)
   Genes: lmo:lmo0594

27. Serine Acetyltransferase (rxn27109_c), EC 2.3.1.30
   Acetyl-CoA + L-Serine <-> CoA + O-Acetyl-L-serine  (cytosol)
   Genes: lmn:LM5578_0280 or mpl:Mpal_1220